One subsystem of Prokaryote_Universal (emmamglass/reconstructor), a genome-scale metabolic model of an organism or community that the file does not name: 7 reactions.
The model file names no subsystems; reactions are grouped by the subsystem or pathway that their identifiers have in BiGG, VMH, KEGG or MetaCyc, so a group may be only a fragment of its pathway.

1. D-mannitol-1-phosphate:NADP+ 6-oxidoreductase, EC 1.1.1.224
   NADP + 1-O-phosphonato-D-mannitol <-> NADPH + H+ + D-mannose-6-phosphate  (cytosol)

2. Mannose-6-Phosphate Reductase, EC 1.1.1.224
   NADP + 1-O-phosphonato-D-mannitol <-> NADPH + H+ + D-mannose-6-phosphate  (cytosol)

3. Mannose-6-Phosphate 6-Reductase, EC 1.1.1.224
   NADP + 1-O-phosphonato-D-mannitol <-> NADPH + H+ + D-mannose-6-phosphate  (cytosol)

4. Mannose-6-Phosphate 6-Reductase, EC 1.1.1.224
   NADP + 1-O-phosphonato-D-mannitol <-> NADPH + H+ + D-mannose-6-phosphate  (cytosol)

5. Mannitol-1-Phosphate Phosphatase, EC 3.1.3.22
   H2O + 1-O-phosphonato-D-mannitol -> Phosphate + D-Mannitol  (cytosol)

6. Mannitol-1-Phosphatase, EC 3.1.3.22
   H2O + 1-O-phosphonato-D-mannitol -> Phosphate + D-Mannitol  (cytosol)

7. Mannitol-1-Phosphatase, EC 3.1.3.22
   H2O + 1-O-phosphonato-D-mannitol -> Phosphate + D-Mannitol  (cytosol)

Subsystem: mannitol biosynthesis